One subsystem of Lactobacillus fabifermentans DSM 21115 (Tjmoutinho/Lactobacillus), a genome-scale metabolic model of Lactiplantibacillus fabifermentans DSM 21115: 11 reactions and 8 genes.
The model file names no subsystems; reactions are grouped by the subsystem or pathway that their identifiers have in BiGG, VMH, KEGG or MetaCyc, so a group may be only a fragment of its pathway.

1. ATP:pantothenate 4'-phosphotransferase, EC 2.7.1.33
   ATP + PAN ⇌ ADP + H+ + 4-phosphopantothenate  (cytosol)
   Genes: 1578_._21_._peg_._1321 or 1578_._21_._peg_._1321

2. (R)-4'-Phosphopantothenate:L-cysteine ligase, EC 6.3.2.5
   CTP + L-Cysteine + 4-phosphopantothenate → PPi + CMP + 2 H+ + (R)-4'-Phosphopantothenoyl-L-cysteine  (cytosol)
   Genes: 1578_._21_._peg_._2109

3. ATP:pantothenate 4'-phosphotransferase, EC 2.7.1.33
   ATP + N-Pantothenoylcysteine ⇌ ADP + H+ + (R)-4'-Phosphopantothenoyl-L-cysteine  (cytosol)
   Genes: 1578_._21_._peg_._1321

4. N-[(R)-4'-Phosphopantothenoyl]-L-cysteine carboxy-lyase, EC 4.1.1.36
   H+ + (R)-4'-Phosphopantothenoyl-L-cysteine → CO2 + Phosphopantetheine  (cytosol)
   Genes: 1578_._21_._peg_._2109 and 1578_._21_._peg_._2109

5. ATP:pantetheine-4'-phosphate adenylyltransferase, EC 2.7.7.3
   ATP + Phosphopantetheine ⇌ PPi + Dephospho-CoA  (cytosol)
   Genes: 1578_._21_._peg_._1149

6. ATP:dephospho-CoA 3'-phosphotransferase, EC 2.7.1.24
   ATP + Dephospho-CoA → ADP + CoA + H+  (cytosol)
   Genes: 1578_._21_._peg_._246

7. ATP:pantothenate 4'-phosphotransferase, EC 2.7.1.33, 2.7.1.34
   ATP + Pantetheine ⇌ ADP + H+ + Phosphopantetheine  (cytosol)
   Genes: 1578_._21_._peg_._1321

8. [Acyl-carrier-protein] 4'-pantetheine-phosphohydrolase, EC 3.1.4.14
   2 H+ + Phosphopantetheine + apo-ACP → H2O + ACP  (cytosol)

9. (R)-4'-Phosphopantothenate:L-cysteine ligase, EC 6.3.2.5, 6.3.2.51
   ATP + L-Cysteine + 4-phosphopantothenate → PPi + AMP + 2 H+ + (R)-4'-Phosphopantothenoyl-L-cysteine  (cytosol)
   Genes: 1578_._21_._peg_._2109

10. (R)-Pantoate:NADP+ 2-oxidoreductase, EC 1.1.1.169
   NADP + Pantoate ⇌ NADPH + H+ + 2-Dehydropantoate  (cytosol)
   Genes: (1578_._21_._peg_._1233 or 1578_._21_._peg_._1972 or 1578_._21_._peg_._1973) or (1578_._21_._peg_._1233 or 1578_._21_._peg_._1972 or 1578_._21_._peg_._1973)

11. 5,10-Methylenetetrahydrofolate:3-methyl-2-oxobutanoate hydroxymethyltransferase, EC 2.1.2.11
   H2O + 3-Methyl-2-oxobutanoate + 5-10-Methylenetetrahydrofolate ⇌ Tetrahydrofolate + 2-Dehydropantoate  (cytosol)
   Genes: 1578_._21_._peg_._28

Subsystem: Pantothenate and CoA biosynthesis